One subsystem of Microbacterium sp. Leaf179 (dtriadis/ModelSEEDpy), a genome-scale metabolic model of Microbacterium sp. Leaf179: 21 reactions and 10 genes.
The model file names no subsystems; reactions are grouped by the subsystem or pathway that their identifiers have in BiGG, VMH, KEGG or MetaCyc, so a group may be only a fragment of its pathway.

1. Uroporphyrinogen I carboxy-lyase, EC 4.1.1.37
   4 H+ + UroporphyrinogenI -> 4 CO2 + CoproporphyrinogenI  (cytosol)
   Genes: ASF96_RS15915

2. 5-aminolevulinate hydro-lyase (adding 5-aminolevulinate and cyclizing; porphobilinogen-forming), EC 4.2.1.24
   2 5-Aminolevulinate -> 2 H2O + H+ + Porphobilinogen  (cytosol)
   Genes: ASF96_RS15960

3. porphobilinogen:(4-[2-carboxyethyl]-3-[carboxymethyl]pyrrol-2-yl)methyltransferase (hydrolysing), EC 2.5.1.61, 4.3.1.8
   H2O + 4 Porphobilinogen -> 4 NH3 + Hydroxymethylbilane  (cytosol)
   Genes: ASF96_RS15950

4. Hydroxymethylbilane hydro-lyase(cyclizing), EC 4.2.1.75
   Hydroxymethylbilane <-> H2O + UroporphyrinogenIII  (cytosol)
   Genes: ASF96_RS15955

5. Uroporphyrinogen-III carboxy-lyase, EC 4.1.1.37
   4 H+ + UroporphyrinogenIII -> 4 CO2 + CoproporphyrinogenIII  (cytosol)
   Genes: ASF96_RS15915

6. S-Adenosyl-L-methionine:uroporphyrin-III C-methyltransferase, EC 2.1.1.107
   2 S-Adenosyl-L-methionine + UroporphyrinogenIII -> 2 S-Adenosyl-homocysteine + H+ + Precorrin 2  (cytosol)

7. S-Adenosyl-L-methionine:uroporphyrin-III C-methyltransferase, EC 1.3.1.76
   Precorrin 2 + NAD -> Sirohydrochlorin + NADH + 2 H+  (cytosol)

8. S-Adenosyl-L-methionine:uroporphyrin-III C-methyltransferase, EC 4.99.1.4
   Sirohydrochlorin + Fe2+ -> 2 H+ + Siroheme  (cytosol)

9. (S)-4-Amino-5-oxopentanoate 4,5-aminomutase, EC 5.4.3.8
   5-Aminolevulinate <-> L-Glutamate1-semialdehyde  (cytosol)
   Genes: ASF96_RS15965

10. Protoporphyrinogen-IX:oxygen oxidoreductase, EC 1.3.3.4
   3 O2 + 2 ProtoporphyrinogenIX -> 6 H2O + 2 Protoporphyrin  (cytosol)
   Genes: ASF96_RS15920

11. protoheme ferro-lyase (protoporphyrin-forming), EC 4.99.1.1
   Protoporphyrin + Fe2+ <-> Heme + 2 H+  (cytosol)
   Genes: ASF96_RS06275

12. protoheme IX farnesyltransferase, EC 2.5.1.-
   H2O + Heme + Farnesyldiphosphate -> PPi + H+ + hemeO  (cytosol)
   Genes: ASF96_RS13535

13. rxn05121
   hemeO <-> hemeA  (cytosol)
   Genes: ASF96_RS13545

14. protoporphyrinogen oxidase, EC 1.3.3.4
   3 O2 + ProtoporphyrinogenIX <-> 3 H2O2 + Protoporphyrin  (cytosol)
   Genes: ASF96_RS15920

15. Bilirubin beta-diglucuronide glucuronosohydrolase, EC 1.-.-.-, 3.2.1.31
   2 H2O + Bilirubin-bisglucuronoside + 3 AH2 <-> 2 Glucuronate + D-Urobilinogen + 3 A  (cytosol)
   Genes: ASF96_RS04525

16. ATP:cobinamide Cobeta-adenosyltransferase, EC 2.5.1.17
   ATP + H+ + Cobinamide -> Triphosphate + Adenosyl cobinamide  (cytosol)

17. Adenosyl cobinamide kinase, EC 2.7.1.156
   Adenosyl cobinamide + ATP -> Adenosyl cobinamide phosphate + ADP + H+  (cytosol)

18. Adenosyl cobinamide phosphate guanyltransferase, EC 2.7.7.62
   GTP + Adenosyl cobinamide phosphate -> Adenosylcobinamide-GDP + PPi + H+  (cytosol)

19. Adenosylcobalamin 5'-phosphate synthase, EC 2.7.8.26
   alpha-Ribazole + Adenosylcobinamide-GDP -> H+ + GMP + Calomide  (cytosol)

20. Nicotinate-nucleotide:dimethylbenzimidazole phospho-D-ribosyltransferase, EC 2.4.2.21
   Nicotinate ribonucleotide + Dimethylbenzimidazole -> H+ + Niacin + alpha-Ribazole 5'-phosphate  (cytosol)

21. alpha-ribazole 5-phosphate phosphatase, EC 3.1.3.73
   alpha-Ribazole 5'-phosphate + H2O -> alpha-Ribazole + Phosphate  (cytosol)

Genes: ASF96_RS15915, ASF96_RS15950, ASF96_RS15955, ASF96_RS15960, ASF96_RS15965, ASF96_RS15920, ASF96_RS06275, ASF96_RS13545, ASF96_RS13535, ASF96_RS04525

Subsystem: Porphyrin and chlorophyll metabolism